Blood group biosynthesis in Homo sapiens
Subsystem of model_modified (SysBioChalmers/EnzymeConstrained_humanModels), a genome-scale metabolic model of Homo sapiens. It holds 17 reactions and 11 genes.

- LacCer pool + UDP-N-acetylglucosamine => H+ + lc3Cer + UDP in the Golgi apparatus. HMR_8275 (EC 2.4.1.206), encoded by B3GNT5.
- lc3Cer + UDP-galactose => H+ + lc4Cer + UDP in the Golgi apparatus. HMR_8276 (EC 2.4.1.-), encoded by B3GALT5.
- GDP-L-fucose + lc4Cer => GDP + H+ + type I H glycolipid in the Golgi apparatus. HMR_8262 (EC 2.4.1.69), encoded by FUT1 or FUT2.
- GDP-L-fucose + type I H glycolipid => GDP + glycolipid in the Golgi apparatus. 3-Galactosyl-N-Acetylglucosaminide 4-Alpha-L-Fucosyltransferase (EC 2.4.1.65), encoded by FUT6.
- GDP-L-fucose + lc4Cer => GDP + glycolipid + H+ in the Golgi apparatus. HMR_8274 (EC 2.4.1.65), encoded by FUT6.
- CMP-N-acetylneuraminate + lc4Cer => acngalacglcgalgluside heparan sulfate + CMP in the Golgi apparatus. HMR_8318 (EC 2.4.99.6), encoded by ST3GAL4 or ST3GAL3.
- lc3Cer + UDP-galactose => H+ + lactoneotetraosylceramide + UDP in the Golgi apparatus. HMR_8277 (EC 2.4.1.-), encoded by B3GNT3.
- lactoneotetraosylceramide + UDP-N-acetylglucosamine => H+ + nLc5Cer + UDP in the Golgi apparatus. HMR_8278 (EC 2.4.1.-), encoded by B3GNT2.
- nLc5Cer + UDP-galactose => H+ + nLc6Cer + UDP in the Golgi apparatus. UDP-GlcNac:Betagal Beta-1, 3-N-Acetylglucosaminyltransferase 3, Golgi Apparatus, encoded by B3GNT3. PMID 10072769.
- GDP-L-fucose + nLc6Cer => GDP + H+ + VI2Fuc-nLc6 in the Golgi apparatus. HMR_8291 (EC 2.4.1.69), encoded by FUT1 or FUT2.
- 2 GDP-L-fucose + nLc6Cer => fucfucgalacglcgalacglcgal14acglcgalgluside heparan sulfate + 2 GDP in the Golgi apparatus. HMR_8301 (EC 2.4.1.69), encoded by FUT1 or FUT2.
- nLc6Cer + UDP-N-acetylglucosamine => H+ + nLc7Cer + UDP in the Golgi apparatus. HMR_8305, encoded by B3GNT2.
- nLc6Cer + UDP-N-acetylglucosamine => G00077 + H+ + UDP in the Golgi apparatus. HMR_8316 (EC 2.4.1.150), encoded by GCNT2.
- G00077 [Golgi apparatus] + UDP-galactose [Golgi apparatus] => iso-nLc8Cer [cytosol] + UDP [Golgi apparatus]. HMR_8317 (EC 2.4.1.-), encoded by B3GNT3.
- CMP-N-acetylneuraminate + nLc6Cer => CMP + H+ + VI3NeuAc-nLc6Cer in the Golgi apparatus. HMR_8337 (EC 2.4.99.10), encoded by ST3GAL6.
- GDP-L-fucose + lactoneotetraosylceramide => GDP + H+ + type II H glycolipid in the Golgi apparatus. HMR_8280 (EC 2.4.1.69), encoded by FUT1 or FUT2.
- CMP-N-acetylneuraminate + lactoneotetraosylceramide => CMP + H+ + sialyl-3-paragloboside in the Golgi apparatus. HMR_8325 (EC 2.4.99.10), encoded by ST3GAL6.